Selenoamino acid metabolism in Lactobacillus paracasei 32G
Subsystem of AGORA2 Lactobacillus paracasei 32G, a genome-scale metabolic model of Lactobacillus paracasei 32G, version 2.01. It holds 3 reactions and 5 genes.
Reactions are grouped by the subsystem they have in other AGORA2 strains.

reaction | equation | compartment | EC | gene rule | PMID
HMR_7137: Cystathionine Gamma-Lyase | H2O + selenomethionine <-> 2-Oxobutanoate + Methaneselenol + Ammonium | cytoplasm | 4.4.1.1 | 1051652.3.653.peg | -
SEAHCYSHYD: Se-Adenosylselenohomocysteine Hydrolase | H2O + Se-Adenosylselenohomocysteine -> Adenosine + Selenohomocysteine | cytoplasm | 3.3.1.1 | LCA32G_RS13770 or WP_003576812.1 | -
SELCYSS: selenocysteine synthase | Selenophosphate + L-Seryl-tRNA(Sec) -> H+ + phosphate + L-Selenocysteinyl-tRNA(Sec) | cytoplasm | 2.9.1.1 | LCA32G_RS05060 or LCA32G_RS08925 | -

Genes: 1051652.3.653.peg, LCA32G_RS13770, WP_003576812.1, LCA32G_RS05060, LCA32G_RS08925